Organism: Bos taurus
Category: Metabolite Pathway / Metabolic
Propagated by homology from SMP0019242

Summary
A triglyceride (TG, triacylglycerol, TAG, or triacylglyceride) is an ester derived from glycerol and three fatty acids. Triglycerides are the main constituents of body fat in humans and other animals, as well as vegetable fat. They are also present in the blood to enable the bidirectional transference of adipose fat and blood glucose from the liver, and are a major component of human skin oils. (Wikipedia) De novo biosynthesis of triglycerides is also known as the phosphatidic acid pathway, and it is mainly associated with the liver and adipose tissue. All membrane-localized enzymes are coloured dark green in the image. First, dihydroxyacetone phosphate (or glycerone phosphate) from glycolysis is used by the cytosolic enzyme glycerol-3-phosphate dehydrogenase [NAD(+)] to synthesize sn-glycerol 3-phosphate. Second, the mitochondrial outer membrane enzyme glycerol-3-phosphate acyltransferase esterifies an acyl-group to the sn-1 position of sn-glycerol 3-phosphate to form 1-acyl-sn-glycerol 3-phosphate (lysophosphatidic acid or LPA). The next three steps are localized to the endoplasmic reticulum membrane. The enzyme 1-acyl-sn-glycerol-3-phosphate acyltransferase converts LPA into phosphatidic acid (1,2-diacyl-sn-glycerol 3-phosphate) by esterifying an acyl-group to the sn-2 position of the glycerol backbone. Next, magnesium-dependent phosphatidate phosphatase catalyzes the conversion of phosphatidic acid into diacylglycerol. Last, the enzyme diacylglycerol O-acyltransferase synthesizes triacylglycerol from diacylglycerol and a fatty acyl-CoA.

Reactions among these elements
1. Dihydroxyacetone phosphate + NADH => Glycerol 3-phosphate + NAD; enzyme: Glycerol-3-phosphate dehydrogenase [NAD(+)], cytoplasmic (GPD1)
2. Eicosanoyl-CoA + Glycerol 3-phosphate => Coenzyme A + LysoPA(20:0/0:0); enzyme: Glycerol-3-phosphate acyltransferase (GNPAT)
3. LysoPA(20:0/0:0) + γ-Linolenoyl-CoA => Coenzyme A + PA(20:0/18:3(6Z,9Z,12Z)); enzyme: 1-Acyl-sn-glycerol-3-phosphate acyltransferase
4. PA(20:0/18:3(6Z,9Z,12Z)) + Water => DG(20:0/18:3(6Z,9Z,12Z)/0:0) + Phosphate; enzyme: Phosphatidate phosphatase
5. DG(20:0/18:3(6Z,9Z,12Z)/0:0) + Osbondoyl-CoA => TG(20:0/18:3(6Z,9Z,12Z)/22:5(4Z,7Z,10Z,13Z,16Z)) + Coenzyme A; enzyme: Diacylglycerol O-acyltransferase

Proteins
Glycerol-3-phosphate dehydrogenase [NAD(+)], cytoplasmic (GPD1, Q5EA88)

Metabolites
Coenzyme A; DG(20:0/18:3(6Z,9Z,12Z)/0:0); Dihydroxyacetone phosphate; Eicosanoyl-CoA; Glycerol 3-phosphate; Hydrogen Ion; LysoPA(20:0/0:0); NAD; NADH; Osbondoyl-CoA; PA(20:0/18:3(6Z,9Z,12Z)); Phosphate; TG(20:0/18:3(6Z,9Z,12Z)/22:5(4Z,7Z,10Z,13Z,16Z)); Water; γ-Linolenoyl-CoA

References
PMID 16305752, PMID 16276094, PMID 11860120, PMID 19393038, PMID 11827942, PMID 12077321

Pathway: De Novo Triacylglycerol Biosynthesis TG(20:0/18:3(6Z,9Z,12Z)/22:5(4Z,7Z,10Z,13Z,16Z)) (SMP0152870, PW154539)